One subsystem of Model Exported from COBRA Toolbox (Ampholyt/ppa-yli-comparison), a genome-scale metabolic model of Yarrowia lipolytica CLIB122: 8 reactions and 7 genes.

1. Isocitrate lyase, EC 4.1.3.1
   Isocitrate → Glyoxylate + Succinate  (cytoplasm)
   Genes: YALI0C16885g

2. malate synthase, EC 2.3.3.9
   Acetyl_CoA + Glyoxylate + H2O → Coenzyme_A + H + L_Malate  (peroxisome)
   Genes: YALI0D19140g or YALI0E15708g

3. methyisocitrate lyase mitochondrial, EC 4.1.3.30
   2_Methylcitrate → Pyruvate + Succinate  (mitochondrion)
   Genes: YALI0F31999g

4. malic enzyme NAD mitochondrial, EC 1.1.1.38, 1.1.1.39
   L_Malate + NAD+ → CO2 + Nicotinamide adenine dinucleotide reduced + Pyruvate  (mitochondrion)
   Genes: YALI0E18634g

5. malic enzyme NADP mitochondrial, EC 1.1.1.40
   L_Malate + NADP+ → CO2 + Nicotinamide adenine dinucleotide phosphate reduced + Pyruvate  (mitochondrion)
   Genes: YALI0E18634g Closed in the default model.

6. pyruvate carboxylase, EC 6.4.1.1
   ATP + Bicarbonate + Pyruvate → ADP + H + Oxaloacetate + Phosphate  (cytoplasm)
   Genes: YALI0C24101g

7. 2 methylcitrate synthase, EC 2.3.3.5
   H2O + Oxaloacetate + Propanoyl_CoA → 2_Methylcitrate + Coenzyme_A + H  (cytoplasm)

8. phosphoenolpyruvate carboxykinase, EC 4.1.1.49
   ATP + Oxaloacetate → ADP + CO2 + Phosphoenolpyruvate  (cytoplasm)
   Genes: YALI0C16995g

Subsystem: Anaplerotic reactions